A KEGG organism pathway
Organism: Sulfurovum mangrovi (Prokaryotes > Bacteria > Campylobacterota > Sulfurovum)
Derived from the reference map by orthology, which does not show that the pathway is active here.

Reactions
- Sulfate => Adenylyl sulfate. ATP + Sulfate <=> Diphosphate + Adenylyl sulfate (R00529, EC 2.7.7.4). Catalysed by sulfate adenylyltransferase: LN246_02535.
- Thiosulfate => Sulfate. Thiosulfate + 5 H2O + 8 Ferricytochrome c <=> 2 Sulfate + 8 Ferrocytochrome c + 10 H+ (R10151). Catalysed by L-cysteine S-thiosulfotransferase: soxA (LN246_02085), soxA (LN246_14685); S-sulfosulfanyl-L-cysteine sulfohydrolase: soxB (LN246_02090); sulfane dehydrogenase subunit SoxC: soxC (LN246_00355); sulfur-oxidizing protein SoxY: LN246_00365, soxY (LN246_02075), soxY (LN246_14675); sulfur-oxidizing protein SoxZ: soxZ (LN246_00370), soxZ (LN246_02080), soxZ (LN246_14680); S-disulfanyl-L-cysteine oxidoreductase SoxD: LN246_00360.
- Hydrogen sulfide => L-Cysteine. O-Acetyl-L-serine + Hydrogen sulfide <=> L-Cysteine + Acetate (R00897, EC 2.5.1.47). Catalysed by cysteine synthase: cysK (LN246_01745).

Name of this pathway: Sulfur cycle - Sulfurovum mangrovi
KEGG pathway smab01320
Class: Pathway map

Sulfur is one of the six most common chemical elements CHNOPS that constitute living organisms. This map shows a biogeochemical cycle of sulfur compounds and how different microorganisms are responsible for chemical transformations under different environments including atmospheric, hydrospheric and lithospheric environments. Details of chemical reactions and responsible enzymes are shown in map00920 for Sulfur metabolism. Here chemical transformations are represented by KEGG modules, including sulfur reduction from elemental sulfur to hydrogen sulfide by sulfur-reducing bacteria and archaea, sulfide oxidation from hydrogen sulfide to elemental sulfur by sulfur-oxidizing phototrophs, sulfur oxidataion from thiosulfate to sulfate by sulfur-oxidizing chemotrophs, dissimilatory sulfate reduction by sulfate-reducing bacteria and archaea, and assimilatory sulfate reduction by both prokaryotes and eukaryotes excluding animals.

Modules complete in this genome
- Cysteine biosynthesis, serine => cysteine (M00021)
